PWY-8140 in an organism or community that the file does not name
Subsystem of SGB_010 (petemeng/metagenomics-best-practices), a genome-scale metabolic model of an organism or community that the file does not name. It holds 5 reactions and 1 gene.

reaction | equation | compartment | EC | gene rule | PMID
rxn00417_c0: glutamine racemase | L-Glutamine <-> D-Glutamine | cytosol | 5.1.1.10, 5.1.1.18 | SGB_010__k141_42662_99 | -
rxn00425_c0: serine racemase | L-Serine <-> D-Serine | cytosol | 5.1.1.10, 5.1.1.18 | SGB_010__k141_42662_99 | -
rxn00472_c0: ornithine racemase | Ornithine <-> D-Ornithine | cytosol | 5.1.1.10, 5.1.1.18 | SGB_010__k141_42662_99 | -
rxn00652_c0: 2-Amino-3-mercaptopropionic acid racemase | L-Cysteine <-> D-Cysteine | cytosol | 5.1.1.10, 5.1.1.18 | SGB_010__k141_42662_99 | -
rxn05955_c0: amino-acid racemase | L-Amino acid <-> D-Amino acid | cytosol | 5.1.1.10, 5.1.1.18 | SGB_010__k141_42662_99 | -